SRR9205539.asm1 (Gibbons-Lab/2021_microbiome_course_data): Oxidative Phosphorylation
Organism: an organism or community that the file does not name
23 reactions and 26 genes.
The model file names no subsystems; reactions are grouped by the subsystem or pathway that their identifiers have in BiGG, VMH, KEGG or MetaCyc, so a group may be only a fragment of its pathway.

- ATP [cytosol] + Calcium [extracellular space] + H2O [cytosol] -> ADP [cytosol] + Calcium [cytosol] + H+ [cytosol] + Phosphate [cytosol]. Calcium transport via ABC system (EC 3.6.3.8), encoded by k141_22_9. Rhea 18105, 18106; MetaNetX MNXR96434.
- 2 H+ [cytosol] + 0.5 O2 [cytosol] + Ubiquinol-8 [cytosol] -> H2O [cytosol] + 2 H+ [extracellular space] + Ubiquinone-8 [cytosol]. Cytochrome oxidase bd (ubiquinol-8: 2 protons), encoded by k141_22_78 or k141_57_15. MetaNetX MNXR97031.
- 2 H+ [cytosol] + 0.5 O2 [cytosol] + Ubiquinol-8 [cytosol] -> H2O [cytosol] + 2 H+ [periplasm] + Ubiquinone-8 [cytosol]. Cytochrome oxidase bd (ubiquinol-8: 2 protons) (periplasm), encoded by k141_22_78 or (k141_22_77 and k141_22_78). MetaNetX MNXR97031.
- Glycerol 3-phosphate + Ubiquinone-8 -> Dihydroxyacetone phosphate + Ubiquinol-8 in the cytosol. Glycerol-3-phosphate dehydrogenase (ubiquinone-8), encoded by k141_73_119. Rhea 28751, 28752; MetaNetX MNXR99880.
- Hydrogen [cytosol] + 2 H+ [cytosol] + Ubiquinone-8 [cytosol] -> 2 H+ [periplasm] + Ubiquinol-8 [cytosol]. Hydrogenase (ubiquinone-8: 2 protons) (periplasm), encoded by k141_39_377. Rhea 29059, 29060; MetaNetX MNXR100753.
- L-Lactate + Ubiquinone-8 -> Pyruvate + Ubiquinol-8 in the cytosol. L-Lactate dehydrogenase (ubiquinone) (EC 1.1.2.3), encoded by k141_8_24 and k141_8_25. MetaNetX MNXR101273.
- 4 H+ [cytosol] + NADH [cytosol] + Ubiquinone-8 [cytosol] -> 3 H+ [periplasm] + NAD+ [cytosol] + Ubiquinol-8 [cytosol]. NADH dehydrogenase (ubiquinone-8 & 3 protons) (periplasm) (EC 1.6.5.3), encoded by (k141_39_376 and k141_39_377 and k141_39_379 and k141_39_382 and k141_39_383 and k141_39_385) or (k141_39_376 and k141_39_377 and k141_39_378 and k141_39_379 and k141_39_381 and k141_39_382 and k141_39_383) or (k141_39_376 and k141_39_377 and k141_39_378 and k141_39_379 and k141_39_381 and k141_39_382 and k141_39_383 and k141_39_385). MetaNetX MNXR101864.
- H+ + NADH + Ubiquinone-8 -> NAD+ + Ubiquinol-8 in the cytosol. NADH dehydrogenase (ubiquinone-8 ), encoded by k141_39_385 or (k141_39_377 and k141_39_378 and k141_39_379 and k141_39_381 and k141_39_382 and k141_39_383 and k141_39_384). Rhea 29107, 29108; MetaNetX MNXR101872.
- NAD+ + NADPH -> NADH + NADP+ in the cytosol. NAD transhydrogenase (EC 1.6.1.1, 1.6.1.2, 1.6.1.3), encoded by k141_69_228. Rhea 11692, 11693; KEGG R00112; MetaNetX MNXR101898.
- 2 O2 + Ubiquinol-8 -> 2 H+ + 2 Superoxide anion + Ubiquinone-8 in the cytosol. Quinol monooxygenase (Ubiquinol-8), no gene assigned. Rhea 29175, 29176; MetaNetX MNXR103392.
- FADH2 + Ubiquinone-8 -> FAD + Ubiquinol-8 in the cytosol. Succinate dehyrdogenase, encoded by k141_35_50. MetaNetX MNXR104630.
- Ubiquinone-8 + Succinate -> Fumarate + Ubiquinol-8 in the cytosol. Succinate dehydrogenase (irreversible), encoded by k141_39_295 or (k141_22_117 and k141_39_295). Rhea 29187, 29188; MetaNetX MNXR99641.
- 2 H+ [periplasm] + NADH [cytosol] + NADP+ [cytosol] -> 2 H+ [cytosol] + NAD+ [cytosol] + NADPH [cytosol]. NAD(P) transhydrogenase (periplasm) (EC 1.6.1.1), encoded by k141_69_228. MetaNetX MNXR104805.
- H+ + NADPH + Oxidized thioredoxin -> NADP+ + Reduced thioredoxin in the cytosol. Thioredoxin reductase (NADPH) (EC 1.6.4.5, 1.8.1.9), encoded by k141_35_92 or k141_39_256 or k141_39_40 or k141_69_36 or (k141_39_256 and k141_69_36). KEGG R02016; MetaNetX MNXR104766.
- 2 H+ [cytosol] + Menaquinol 8 [cytosol] + 0.5 O2 [cytosol] -> H2O [cytosol] + 2 H+ [periplasm] + Menaquinone 8 [cytosol]. Cytochrome oxidase bd (menaquinol-8: 2 protons) (periplasm), encoded by (k141_22_77 and k141_22_78) or (k141_22_77 and k141_22_78 and k141_73_35). MetaNetX MNXR97032.
- Glycerol 3-phosphate + Menaquinone 8 -> Dihydroxyacetone phosphate + Menaquinol 8 in the cytosol. Glycerol-3-phosphate dehydrogenase (menaquinone-8), encoded by k141_73_119. Rhea 29223, 29224; MetaNetX MNXR99881.
- L-Lactate + Menaquinone 8 -> Menaquinol 8 + Pyruvate in the cytosol. L-Lactate dehydrogenase (menaquinone) (EC 1.1.2.3), encoded by k141_8_24 and k141_8_25. MetaNetX MNXR101275.
- H+ + Menaquinone 8 + NADH -> Menaquinol 8 + NAD+ in the cytosol. NADH dehydrogenase (menaquinone-8 & 0 protons), encoded by (k141_39_376 and k141_39_377 and k141_39_378 and k141_39_379 and k141_39_383) or (k141_39_377 and k141_39_378 and k141_39_379 and k141_39_381 and k141_39_382 and k141_39_383 and k141_39_384). Rhea 29243, 29244; MetaNetX MNXR101863.
- 4 H+ [cytosol] + Menaquinone 8 [cytosol] + NADH [cytosol] -> 3 H+ [periplasm] + Menaquinol 8 [cytosol] + NAD+ [cytosol]. NADH dehydrogenase (menaquinone-8 & 3 protons) (periplasm) (EC 1.6.5.3), encoded by (k141_39_376 and k141_39_377 and k141_39_378 and k141_39_379 and k141_39_381 and k141_39_382 and k141_39_383) or (k141_39_376 and k141_39_377 and k141_39_378 and k141_39_379 and k141_39_381 and k141_39_382 and k141_39_383 and k141_39_385). MetaNetX MNXR101865.
- H+ + Menaquinone 8 + NADPH -> Menaquinol 8 + NADP+ in the cytosol. NADPH Quinone Reductase (Menaquinone-8), encoded by k141_20_8. Rhea 29115, 29116; MetaNetX MNXR101892.
- 2-Demethylmenaquinone 8 [cytosol] + 4 H+ [cytosol] + NADH [cytosol] -> 2-Demethylmenaquinol 8 [cytosol] + 3 H+ [periplasm] + NAD+ [cytosol]. NADH dehydrogenase (demethylmenaquinone-8 & 3 protons) (periplasm) (EC 1.6.5.3), encoded by (k141_39_376 and k141_39_377 and k141_39_378 and k141_39_379 and k141_39_381 and k141_39_382 and k141_39_383) or (k141_39_376 and k141_39_377 and k141_39_378 and k141_39_379 and k141_39_381 and k141_39_382 and k141_39_383 and k141_39_385). MetaNetX MNXR101866.
- 2-Demethylmenaquinol 8 [cytosol] + Tetrathionate [periplasm] -> 2-Demethylmenaquinone 8 [cytosol] + 2 H+ [periplasm] + 2 Thiosulfate [periplasm]. Tetrathionate Dehydrogenase Demethylmenaquinol 8 periplasm, no gene assigned. MetaNetX MNXR104780.
- 2-Demethylmenaquinone 8 + H+ + NADH -> 2-Demethylmenaquinol 8 + NAD+ in the cytosol. NADH dehydrogenase (demethylmenaquinone-8 & 0 protons), encoded by (k141_39_376 and k141_39_377 and k141_39_378 and k141_39_379 and k141_39_383) or (k141_39_377 and k141_39_378 and k141_39_379 and k141_39_381 and k141_39_382 and k141_39_383 and k141_39_384). Rhea 30507, 30508; MetaNetX MNXR101876.

Genes: k141_22_9, k141_22_78, k141_57_15, k141_22_77, k141_73_35, k141_73_119, k141_39_377, k141_8_24, k141_8_25, k141_39_376, k141_39_378, k141_39_379, k141_39_383, k141_39_381, k141_39_382, k141_39_384, k141_39_385, k141_20_8, k141_69_228, k141_35_50, k141_39_295, k141_22_117, k141_35_92, k141_39_256, k141_39_40, k141_69_36